D-Alanine metabolism in an organism or community that the file does not name
Subsystem of HOT1A3_BlastKOALA_KEGG_gapfill_model_SEED_model (wosnat/HOT1A3-model), a genome-scale metabolic model of an organism or community that the file does not name. It holds 3 reactions and 3 genes.
The model file names no subsystems; reactions are grouped by the subsystem or pathway that their identifiers have in BiGG, VMH, KEGG or MetaCyc, so a group may be only a fragment of its pathway.

reaction | equation | compartment | EC | gene rule | PMID
alanine racemase | L-Alanine <-> D-Alanine | cytosol_0 | 5.1.1.1 | ACZ81_RS02425 | -
D-Alanine:2-oxoglutarate aminotransferase | 2-Oxoglutarate + D-Alanine <-> Pyruvate + D-Glutamate | cytosol_0 | 2.6.1.21 | ACZ81_RS11185 | -
D-AlanineD-Alanine ligase (ADP-forming) | ATP + 2 D-Alanine -> ADP + Phosphate + H+ + Ala-Ala | cytosol_0 | 6.3.2.4 | ACZ81_RS14755 | -

Genes: ACZ81_RS11185, ACZ81_RS02425, ACZ81_RS14755